Pyruvate metabolism in Actinobacillus pleuropneumoniae serovar 5b str. L20
Subsystem of Actinobacillus pleuropneumoniae L20 (Tharos-ux/miscoto_tp), a genome-scale metabolic model of Actinobacillus pleuropneumoniae serovar 5b str. L20. It holds 25 reactions and 28 genes.

reaction | equation | compartment | EC | gene rule | PMID
aldehyde dehydrogenase (aminoacetaldehyde, nad[c]) | H2O + NAD+ + Aminoacetaldehyde ⇌ 2 H+ + NADH + Glycine | cytosol | 1.2.1.3 | g.1403.peg.1497 | -
2-Oxogluterate synthase | NADH + CO2 + Succinyl-CoA → 2-Oxoglutarate + NAD+ + CoA | cytosol | 1.2.4.2, 1.8.1.4, 2.3.1.61 | 416269.5.peg.441 or 416269.5.peg.442 | -
alcohol dehydrogenase (glycerol) | H+ + NADH + D-Glyceraldehyde ⇌ NAD+ + Glycerol | cytosol | 1.1.1.1 | g.1403.peg.566 or g.1403.peg.1258 | -
alcohol dehydrogenase (butanol) | NAD+ + butanol ⇌ H+ + NADH + Butanal | cytosol | 1.1.1.- | g.1403.peg.1261 or g.1403.peg.1438 | -
S lactate acetaldehyde lyase formate forming, irreversible | (S)-lactate → acetaldehyde + Formate | cytosol | - | g.1403.peg.265 | -
acetaldehyde dehydrogenase (acetylating) | NAD+ + CoA + acetaldehyde ⇌ H+ + NADH + Acetyl-CoA | cytosol | 1.2.1.10 | g.1403.peg.566 | -
Acetyl-CoA:carbon-dioxide ligase (ADP-forming) | Acetyl-CoA + Carboxybiotin-carboxyl-carrier protein → Holocarboxylase (biotin covalent bound to Lys residue of apoC) + Malonyl-CoA | cytosol | 6.4.1.2 | g.1403.peg.1230 and g.1403.peg.295 | -
phosphotransacetylase | phosphate + Acetyl-CoA ⇌ CoA + Acetyl phosphate | cytosol | 2.3.1.8 | g.1403.peg.1383 | -
acetate kinase | ATP + acetate ⇌ ADP + Acetyl phosphate | cytosol | 2.7.2.1 | g.1403.peg.1961 | -
acylphosphatase (2) | H2O + Acetyl phosphate → H+ + phosphate + acetate | cytosol | 3.6.1.7 | g.1403.peg.477 | -
Pyrophosphate:acetate phosphotransferase | Diphosphate + acetate → phosphate + Acetyl phosphate | cytosol | - | g.1403.peg.598 | -
Lactaldehyde reductase (glycolaldehyde) | H+ + NADH + glycolaldehyde ⇌ NAD+ + 1,2-Ethanediol | cytosol | - | g.1403.peg.647 | -
L-Lactate dehydrogenase (ubiquinone) | Ubiquinone-8 + (S)-lactate → pyruvate + Ubiquinol-8 | cytosol | 1.1.2.3 | g.1403.peg.1291 | -
D-lactate dehydrogenase | NAD+ + (R)-lactate ⇌ H+ + NADH + pyruvate | cytosol | 1.1.1.28 | g.1403.peg.1762 or g.1403.peg.1762 | -
L-Lactate dehydrogenase, reversible | 2 Ferricytochrome c + (S)-lactate ⇌ 2 H+ + pyruvate + 2 Ferrocytochrome C | cytosol | 1.1.2.3 | g.1403.peg.1291 | -
pyruvate formate lyase | CoA + pyruvate → Acetyl-CoA + Formate | cytosol | 2.3.1.54 | g.1403.peg.1987 or g.1403.peg.495 or g.1403.peg.586 | -
L-Lactate dehydrogenase (menaquinone) | Menaquinone 8 + (S)-lactate → pyruvate + Menaquinol 8 | cytosol | 1.1.2.3 | g.1403.peg.1291 | -
malic enzyme (NADP) | NADP+ + (S)-malate(2-) → NADPH + CO2 + pyruvate | cytosol | 1.1.1.40 | g.1403.peg.1966 | -
phosphoenolpyruvate carboxylase, reversible | H+ + phosphate + Oxaloacetate ⇌ H2O + CO2 + Phosphoenolpyruvate | cytosol | 4.1.1.31 | g.1403.peg.1912 | -
Dihydroxyacetone phosphotransferase | Phosphoenolpyruvate + glycerone → pyruvate + Dihydroxyacetone phosphate | cytosol | 2.7.1.121 | g.1403.peg.1566 or g.1403.peg.1566 or g.1403.peg.1437 or g.1403.peg.1269 | -
methylglyoxal synthase | Dihydroxyacetone phosphate → phosphate + methylglyoxal | cytosol | 4.2.3.3 | g.1403.peg.472 | -
lactoylglutathione lyase | Reduced glutathione + methylglyoxal → (R)-S-lactoylglutathionate(1-) | cytosol | 4.4.1.5 | g.1403.peg.766 | -
hydroxyacylglutathione hydrolase | H2O + (R)-S-lactoylglutathionate(1-) → H+ + (R)-lactate + Reduced glutathione | cytosol | 3.1.2.6 | g.1403.peg.1091 | -
D-Lactate dehydrogenase irreversible | 2 Ferricytochrome c + (R)-lactate → 2 H+ + pyruvate + 2 Ferrocytochrome C | cytosol | 1.1.2.4, 1.1.2.5 | g.1403.peg.1762 | -
D-lactate dehydrogenase | Ubiquinone-8 + (R)-lactate → pyruvate + Ubiquinol-8 | cytosol | 1.1.2.4 | g.1403.peg.1762 | -

Genes: g.1403.peg.1497, g.1403.peg.566, g.1403.peg.1230, g.1403.peg.295, g.1403.peg.1961, g.1403.peg.477, 416269.5.peg.441, 416269.5.peg.442, g.1403.peg.1258, g.1403.peg.1261, g.1403.peg.1438, g.1403.peg.1566, g.1403.peg.1437, g.1403.peg.1269, g.1403.peg.1762, g.1403.peg.1091, g.1403.peg.265, g.1403.peg.647, g.1403.peg.766, g.1403.peg.1291, g.1403.peg.1966, g.1403.peg.472, g.1403.peg.1987, g.1403.peg.495, g.1403.peg.586, g.1403.peg.1912, g.1403.peg.598, g.1403.peg.1383